One subsystem of AGORA2 Coprococcus nov ERR1022278, a genome-scale metabolic model of Coprococcus nov ERR1022278, version 2.01: 106 reactions and 108 genes.

- ATP + H2O => ADP + H+ + phosphate in the cytosol. Demand for ATP, Cytosolic, no gene assigned.
- => DNA replication in the cytosol. DNA replication, encoded by ERR1022278.contigs.RAST.CDS.2515 and ERR1022278.contigs.RAST.CDS.897 and ERR1022278.contigs.RAST.CDS.2531 and unknown gene and ERR1022278.contigs.RAST.CDS.1523 and ERR1022278.contigs.RAST.CDS.1752 and (ERR1022278.contigs.RAST.CDS.1980 or ERR1022278.contigs.RAST.CDS.1526) and unknown gene and (ERR1022278.contigs.RAST.CDS.1981 or ERR1022278.contigs.RAST.CDS.1527) and ERR1022278.contigs.RAST.CDS.1405 and ERR1022278.contigs.RAST.CDS.1522 and ERR1022278.contigs.RAST.CDS.2310 and ERR1022278.contigs.RAST.CDS.2060 and unknown gene and ERR1022278.contigs.RAST.CDS.725 and ERR1022278.contigs.RAST.CDS.747 and (ERR1022278.contigs.RAST.CDS.73 or ERR1022278.contigs.RAST.CDS.650 or ERR1022278.contigs.RAST.CDS.769) and ERR1022278.contigs.RAST.CDS.681 and unknown gene and ERR1022278.contigs.RAST.CDS.821 and ERR1022278.contigs.RAST.CDS.2024 and ERR1022278.contigs.RAST.CDS.2023 and (ERR1022278.contigs.RAST.CDS.767 or ERR1022278.contigs.RAST.CDS.504 or ERR1022278.contigs.RAST.CDS.2287).
- => Protein biosynthesis in the cytosol. Protein biosynthesis, encoded by ERR1022278.contigs.RAST.CDS.2012 and ERR1022278.contigs.RAST.CDS.612 and ERR1022278.contigs.RAST.CDS.2057 and ERR1022278.contigs.RAST.CDS.1045 and ERR1022278.contigs.RAST.CDS.1936 and ERR1022278.contigs.RAST.CDS.1043 and ERR1022278.contigs.RAST.CDS.827 and ERR1022278.contigs.RAST.CDS.1061 and (ERR1022278.contigs.RAST.CDS.2365 or ERR1022278.contigs.RAST.CDS.1445) and ERR1022278.contigs.RAST.CDS.1052 and ERR1022278.contigs.RAST.CDS.2070 and ERR1022278.contigs.RAST.CDS.1040 and ERR1022278.contigs.RAST.CDS.124 and ERR1022278.contigs.RAST.CDS.1065 and ERR1022278.contigs.RAST.CDS.1505 and ERR1022278.contigs.RAST.CDS.1071 and ERR1022278.contigs.RAST.CDS.1042 and ERR1022278.contigs.RAST.CDS.1974 and ERR1022278.contigs.RAST.CDS.793 and ERR1022278.contigs.RAST.CDS.1049 and ERR1022278.contigs.RAST.CDS.117 and ERR1022278.contigs.RAST.CDS.2117 and ERR1022278.contigs.RAST.CDS.1047 and unknown gene and ERR1022278.contigs.RAST.CDS.2072 and ERR1022278.contigs.RAST.CDS.1992 and ERR1022278.contigs.RAST.CDS.1054 and (ERR1022278.contigs.RAST.CDS.81 or ERR1022278.contigs.RAST.CDS.649) and ERR1022278.contigs.RAST.CDS.298 and unknown gene and ERR1022278.contigs.RAST.CDS.2118 and ERR1022278.contigs.RAST.CDS.856 and ERR1022278.contigs.RAST.CDS.1087 and ERR1022278.contigs.RAST.CDS.1041 and ERR1022278.contigs.RAST.CDS.2308 and ERR1022278.contigs.RAST.CDS.1039 and ERR1022278.contigs.RAST.CDS.711 and ERR1022278.contigs.RAST.CDS.1301 and ERR1022278.contigs.RAST.CDS.1038 and ERR1022278.contigs.RAST.CDS.1050 and ERR1022278.contigs.RAST.CDS.598 and ERR1022278.contigs.RAST.CDS.1070 and ERR1022278.contigs.RAST.CDS.1053 and ERR1022278.contigs.RAST.CDS.1063 and ERR1022278.contigs.RAST.CDS.1521 and ERR1022278.contigs.RAST.CDS.1044 and ERR1022278.contigs.RAST.CDS.1628 and ERR1022278.contigs.RAST.CDS.967 and ERR1022278.contigs.RAST.CDS.1036 and ERR1022278.contigs.RAST.CDS.748 and ERR1022278.contigs.RAST.CDS.1582 and ERR1022278.contigs.RAST.CDS.710 and unknown gene and ERR1022278.contigs.RAST.CDS.1051 and ERR1022278.contigs.RAST.CDS.1512 and ERR1022278.contigs.RAST.CDS.1037 and ERR1022278.contigs.RAST.CDS.2454 and ERR1022278.contigs.RAST.CDS.1046 and ERR1022278.contigs.RAST.CDS.1777 and ERR1022278.contigs.RAST.CDS.852 and ERR1022278.contigs.RAST.CDS.792 and ERR1022278.contigs.RAST.CDS.851 and ERR1022278.contigs.RAST.CDS.855 and ERR1022278.contigs.RAST.CDS.1056 and ERR1022278.contigs.RAST.CDS.1062 and ERR1022278.contigs.RAST.CDS.794 and ERR1022278.contigs.RAST.CDS.2286 and unknown gene and ERR1022278.contigs.RAST.CDS.2519 and ERR1022278.contigs.RAST.CDS.1055 and ERR1022278.contigs.RAST.CDS.1446 and ERR1022278.contigs.RAST.CDS.1048 and ERR1022278.contigs.RAST.CDS.599 and ERR1022278.contigs.RAST.CDS.1305 and ERR1022278.contigs.RAST.CDS.2172 and ERR1022278.contigs.RAST.CDS.651 and unknown gene.
- => RNA transcription in the cytosol. RNA transcription, encoded by ERR1022278.contigs.RAST.CDS.1977 and ERR1022278.contigs.RAST.CDS.2059 and unknown gene and ERR1022278.contigs.RAST.CDS.1064 and ERR1022278.contigs.RAST.CDS.854 and unknown gene and ERR1022278.contigs.RAST.CDS.682 and ERR1022278.contigs.RAST.CDS.853 and unknown genes and ERR1022278.contigs.RAST.CDS.1964 and ERR1022278.contigs.RAST.CDS.1520 and ERR1022278.contigs.RAST.CDS.1547.
Boundary reactions, cytosol, leaves the system: 4-Hydroxy-benzyl alcohol; 5-deoxyribose; Biotin.
Boundary reactions, cytosol, both ways: 4,5-dihydroxy-2,3-pentanedione; Produced biomass; Peptidoglycan polymer (n-1 subunits).
Boundary reactions, extracellular space, both ways: meso-2,6-Diaminoheptanedioate; Acetate; N-acetyl-D-glucosamine; Adenosylcobalamin; L-alanine; L-alanyl-L-aspartate; L-alanyl-L-glutamine; L-alanyl-L-glutamate; L-alanylglycine; L-alanyl-L-histidine; L-alanyl-L-leucine; L-alanyl-L-threonine; L-arabinose; Arbutin; L-arginine; Biotin; calcium(2+); Cob(I)alamin; Cob(II)alamin; Cadmium; cellobiose; L-cysteinylglycine; Chloride; Carbon dioxide; Co2+; chromate; Cu2+; laurate; 2-deoxy-D-ribose; Fe2+; Fe3+; Folate; Formate; D-Fructose; Fumarate; D-Galactose; galactitol; D-Glucosamine; D-glucose; L-glutamate; Glycyl-L-asparagine; Glycyl-L-aspartate; Gly-Cys; Glycyl-L-glutamine; Glycyl-L-glutamate; Glycylleucine; Glycyl-L-methionine; Glycylphenylalanine; Glycylproline; Glycyl-L-tyrosine; proton; Water; Hg2+; L-histidine; Hypoxanthine; potassium; D-lactate; L-leucine; Maltose; Maltohexaose; maltotriose; D-Mannose; D-Methionine; L-methionine; L-methionyl-L-alanine; L-methionine-R-sulfoxide; L-Methionine Sulfoxide; magnesium; Mn2+; D-Mannitol; Menaquinone 7; Sodium; Ammonium; NMN; O2; octadecanoate (n-C18:0); Lead; L-phenylalanine; Protoheme; hydrogenphosphate; L-proline; Putrescine; D-ribose; Salicin; D-glucitol; Siroheme; sulfate; Spermidine; Succinate; Sucrose; Trehalose; tetradecanoate (n-C14:0); L-tyrosine; uracil; aldehydo-D-xylose; Zinc.

Genes: ERR1022278.contigs.RAST.CDS.2515, ERR1022278.contigs.RAST.CDS.897, ERR1022278.contigs.RAST.CDS.2531, ERR1022278.contigs.RAST.CDS.1523, ERR1022278.contigs.RAST.CDS.1752, ERR1022278.contigs.RAST.CDS.1980, ERR1022278.contigs.RAST.CDS.1526, ERR1022278.contigs.RAST.CDS.1981, ERR1022278.contigs.RAST.CDS.1527, ERR1022278.contigs.RAST.CDS.1405, ERR1022278.contigs.RAST.CDS.1522, ERR1022278.contigs.RAST.CDS.2310, ERR1022278.contigs.RAST.CDS.2060, ERR1022278.contigs.RAST.CDS.725, ERR1022278.contigs.RAST.CDS.747, ERR1022278.contigs.RAST.CDS.73, ERR1022278.contigs.RAST.CDS.650, ERR1022278.contigs.RAST.CDS.769, ERR1022278.contigs.RAST.CDS.681, ERR1022278.contigs.RAST.CDS.821, ERR1022278.contigs.RAST.CDS.2024, ERR1022278.contigs.RAST.CDS.2023, ERR1022278.contigs.RAST.CDS.767, ERR1022278.contigs.RAST.CDS.504, ERR1022278.contigs.RAST.CDS.2287, ERR1022278.contigs.RAST.CDS.2012, ERR1022278.contigs.RAST.CDS.612, ERR1022278.contigs.RAST.CDS.2057, ERR1022278.contigs.RAST.CDS.1045, ERR1022278.contigs.RAST.CDS.1936, ERR1022278.contigs.RAST.CDS.1043, ERR1022278.contigs.RAST.CDS.827, ERR1022278.contigs.RAST.CDS.1061, ERR1022278.contigs.RAST.CDS.2365, ERR1022278.contigs.RAST.CDS.1445, ERR1022278.contigs.RAST.CDS.1052, ERR1022278.contigs.RAST.CDS.2070, ERR1022278.contigs.RAST.CDS.1040, ERR1022278.contigs.RAST.CDS.124, ERR1022278.contigs.RAST.CDS.1065, ERR1022278.contigs.RAST.CDS.1505, ERR1022278.contigs.RAST.CDS.1071, ERR1022278.contigs.RAST.CDS.1042, ERR1022278.contigs.RAST.CDS.1974, ERR1022278.contigs.RAST.CDS.793, ERR1022278.contigs.RAST.CDS.1049, ERR1022278.contigs.RAST.CDS.117, ERR1022278.contigs.RAST.CDS.2117, ERR1022278.contigs.RAST.CDS.1047, ERR1022278.contigs.RAST.CDS.2072, ERR1022278.contigs.RAST.CDS.1992, ERR1022278.contigs.RAST.CDS.1054, ERR1022278.contigs.RAST.CDS.81, ERR1022278.contigs.RAST.CDS.649, ERR1022278.contigs.RAST.CDS.298, ERR1022278.contigs.RAST.CDS.2118, ERR1022278.contigs.RAST.CDS.856, ERR1022278.contigs.RAST.CDS.1087, ERR1022278.contigs.RAST.CDS.1041, ERR1022278.contigs.RAST.CDS.2308, ERR1022278.contigs.RAST.CDS.1039, ERR1022278.contigs.RAST.CDS.711, ERR1022278.contigs.RAST.CDS.1301, ERR1022278.contigs.RAST.CDS.1038, ERR1022278.contigs.RAST.CDS.1050, ERR1022278.contigs.RAST.CDS.598, ERR1022278.contigs.RAST.CDS.1070, ERR1022278.contigs.RAST.CDS.1053, ERR1022278.contigs.RAST.CDS.1063, ERR1022278.contigs.RAST.CDS.1521, ERR1022278.contigs.RAST.CDS.1044, ERR1022278.contigs.RAST.CDS.1628, ERR1022278.contigs.RAST.CDS.967, ERR1022278.contigs.RAST.CDS.1036, ERR1022278.contigs.RAST.CDS.748, ERR1022278.contigs.RAST.CDS.1582, ERR1022278.contigs.RAST.CDS.710, ERR1022278.contigs.RAST.CDS.1051, ERR1022278.contigs.RAST.CDS.1512, ERR1022278.contigs.RAST.CDS.1037, ERR1022278.contigs.RAST.CDS.2454, ERR1022278.contigs.RAST.CDS.1046, ERR1022278.contigs.RAST.CDS.1777, ERR1022278.contigs.RAST.CDS.852, ERR1022278.contigs.RAST.CDS.792, ERR1022278.contigs.RAST.CDS.851, ERR1022278.contigs.RAST.CDS.855, ERR1022278.contigs.RAST.CDS.1056, ERR1022278.contigs.RAST.CDS.1062, ERR1022278.contigs.RAST.CDS.794, ERR1022278.contigs.RAST.CDS.2286, ERR1022278.contigs.RAST.CDS.2519, ERR1022278.contigs.RAST.CDS.1055, ERR1022278.contigs.RAST.CDS.1446, ERR1022278.contigs.RAST.CDS.1048, ERR1022278.contigs.RAST.CDS.599, ERR1022278.contigs.RAST.CDS.1305, ERR1022278.contigs.RAST.CDS.2172, ERR1022278.contigs.RAST.CDS.651, ERR1022278.contigs.RAST.CDS.1977, ERR1022278.contigs.RAST.CDS.2059, ERR1022278.contigs.RAST.CDS.1064, ERR1022278.contigs.RAST.CDS.854, ERR1022278.contigs.RAST.CDS.682, ERR1022278.contigs.RAST.CDS.853, ERR1022278.contigs.RAST.CDS.1964, ERR1022278.contigs.RAST.CDS.1520, ERR1022278.contigs.RAST.CDS.1547

Subsystem: Exchange/demand reaction